2702.194 (emmamglass/Gardnerella_Pangenome): genome-scale metabolic model of Gardnerella vaginalis
File 2702.194.sbml in the GitHub repository emmamglass/Gardnerella_Pangenome.

The model has 782 reactions, 871 metabolites and 494 genes. Metabolites by compartment: cytosol 826, extracellular 45.
The model file names no subsystems; reactions are grouped by the subsystem or pathway that their identifiers have in BiGG, VMH, KEGG or MetaCyc, so a group may be only a fragment of its pathway.

Subsystems (reactions, genes):
- Reactions with no subsystem: 99, 70
- Purine metabolism: 68, 69
- Exchange and demand reactions: 46, 0
- Transport: 43, 0
- Pyrimidine metabolism: 38, 51
- Fatty acid biosynthesis: 36, 6
- Glycolysis / Gluconeogenesis: 20, 32
- Metabolism of xenobiotics by cytochrome P450: 20, 2
- Aminoacyl-tRNA biosynthesis: 19, 23
- Arginine and proline metabolism: 16, 13
- Pentose phosphate pathway: 16, 21
- Cysteine and methionine metabolism: 15, 17
- Starch and sucrose metabolism: 15, 23
- Amino sugar and nucleotide sugar metabolism: 14, 13
- One carbon pool by folate: 14, 10
- Porphyrin and chlorophyll metabolism: 13, 12
- Nicotinate and nicotinamide metabolism: 13, 14
- Phenylalanine, tyrosine and tryptophan biosynthesis: 12, 12
- Folate biosynthesis: 11, 6
- Alanine, aspartate and glutamate metabolism: 10, 13
- Glycine, serine and threonine metabolism: 10, 11
- Terpenoid backbone biosynthesis: 9, 6
- Thiamine metabolism: 9, 8
- Pantothenate and CoA biosynthesis: 8, 6
- Galactose metabolism: 8, 19
- Peptidoglycan biosynthesis: 8, 12
- Fructose and mannose metabolism: 7, 7
- Ubiquinone and other terpenoid-quinone biosynthesis: 7, 4
- Glycerolipid metabolism: 7, 9
- Pentose and glucuronate interconversions: 7, 7
- Phenylalanine metabolism: 6, 10
- Glycerophospholipid metabolism: 6, 6
- Drug metabolism - other enzymes: 6, 5
- Selenocompound metabolism: 6, 15
- Streptomycin biosynthesis: 6, 11
- Propanoate metabolism: 5, 6
- Tyrosine metabolism: 5, 5
- Aminobenzoate degradation: 4, 5
- Riboflavin metabolism: 4, 3
- Valine, leucine and isoleucine degradation: 4, 3
- Limonene and pinene degradation: 4, 1
- Pyruvate metabolism: 4, 4
- Vitamin B6 metabolism: 4, 4
- Drug metabolism - cytochrome P450: 4, 2
- Primary bile acid biosynthesis: 4, 1
- Valine, leucine and isoleucine biosynthesis: 3, 3
- Glyoxylate and dicarboxylate metabolism: 3, 4
- Methane metabolism: 3, 3
- Sphingolipid metabolism: 3, 6
- D-Glutamine and D-glutamate metabolism: 3, 4
- Tryptophan metabolism: 3, 3
- Carbon fixation in photosynthetic organisms: 3, 3
- Nitrogen metabolism: 3, 5
- Lysine biosynthesis: 3, 5
- Inositol phosphate metabolism: 3, 1
- D-Alanine metabolism: 2, 4
- Chloroalkane and chloroalkene degradation: 2, 3
- Naphthalene degradation: 2, 2
- Fatty Acid Degradation: 2, 3
- Butanoate metabolism: 2, 2
- Cyanoamino acid metabolism: 2, 2
- Biotin metabolism: 2, 2
- Taurine and hypotaurine metabolism: 2, 2
- Citrate cycle (TCA cycle): 2, 3
- molybdenum cofactor biosynthesis: 2, 4
- Glutathione metabolism: 2, 1
- yersiniabactin biosynthesis: 2, 0
- Zeatin biosynthesis: 1, 1
- Histidine metabolism: 1, 1
- Nitrotoluene degradation: 1, 1
- lactose degradation II: 1, 4
- Phenylpropanoid biosynthesis: 1, 2
- Caprolactam degradation: 1, 1
- enterobacterial common antigen biosynthesis: 1, 1
- Biosynthesis of unsaturated fatty acids: 1, 1
- ribose phosphorylation: 1, 1
- superpathway of seleno-compound metabolism: 1, 2
- cyanate degradation: 1, 2
- Glycosphingolipid biosynthesis - ganglio series: 1, 3
- Retinol metabolism: 1, 1
- Styrene degradation: 1, 2
- Butirosin and neomycin biosynthesis: 1, 1
- phenazine-1-carboxylate biosynthesis: 1, 1
- base-degraded thiamine salvage: 1, 1
- Biosynthesis of ansamycins: 1, 1
- Steroid hormone biosynthesis: 1, 1
- Sulfur metabolism: 1, 1
- Fatty acid elongation: 1, 1
- Synthesis and degradation of ketone bodies: 1, 1
- Ascorbate and aldarate metabolism: 1, 1
- S-methyl-5'-thioadenosine degradation III: 1, 1
- Chlorocyclohexane and chlorobenzene degradation: 1, 1
- lovastatin biosynthesis: 1, 0
- superpathway of coenzyme A biosynthesis III (mammals): 1, 0
- superpathway of chorismate metabolism: 1, 0
- Steroid biosynthesis: 1, 0
- superpathway of indole-3-acetate conjugate biosynthesis: 1, 0
- oleate biosynthesis III (cyanobacteria): 1, 0
- pyridoxal 5'-phosphate biosynthesis II: 1, 0
- hydrogen sulfide biosynthesis II (mammalian): 1, 0
- assimilatory sulfate reduction II: 1, 0
- indolmycin biosynthesis: 1, 0
- nitrogen fixation I (ferredoxin): 1, 0
- heptadecane biosynthesis: 1, 0
- hydrogen production I: 1, 0

Biomass reaction Biomass Reaction: 0.4 Protein biosynthesis + 0.15 RNA transcription + 0.05 DNA replication + 0.05 Lipid + 0.2 Cofactor Pool + 20 H2O + 20 ATP => Biomass + 20 ADP + 20 Phosphate